# Cardiolipin Biosynthesis CL(i-13:0/i-16:0/i-18:0/i-24:0) (SMP0058418, PW059343)

Organism: Homo sapiens
Category: Disease

## Summary
Cardiolipin (CL) is an important component of the inner mitochondrial membrane where it constitutes about 20% of the total lipid composition. It is essential for the optimal function of numerous enzymes that are involved in mitochondrial energy metabolism. (Wikipedia) Cardiolipin biosynthesis occurs mainly in the mitochondria, but there also exists an alternative synthesis route for CDP-diacylglycerol that takes place in the endoplasmic reticulum. This second route may supplement this pathway. All membrane-localized enzymes are coloured dark green in the image. First, dihydroxyacetone phosphate (or glycerone phosphate) from glycolysis is used by the cytosolic enzyme glycerol-3-phosphate dehydrogenase [NAD(+)] to synthesize sn-glycerol 3-phosphate. Second, the mitochondrial outer membrane enzyme glycerol-3-phosphate acyltransferase esterifies an acyl-group to the sn-1 position of sn-glycerol 3-phosphate to form 1-acyl-sn-glycerol 3-phosphate (lysophosphatidic acid or LPA). Third, the enzyme 1-acyl-sn-glycerol-3-phosphate acyltransferase converts LPA into phosphatidic acid (PA or 1,2-diacyl-sn-glycerol 3-phosphate) by esterifying an acyl-group to the sn-2 position of the glycerol backbone. PA is then transferred to the inner mitochondrial membrane to continue cardiolipin synthesis. Fourth, magnesium-dependent phosphatidate cytidylyltransferase catalyzes the conversion of PA into CDP-diacylglycerol. Fifth, CDP-diacylglycerol--glycerol-3-phosphate 3-phosphatidyltransferase synthesizes phosphatidylglycerophosphate (PGP). Sixth, phosphatidylglycerophosphatase and protein-tyrosine phosphatase dephosphorylates PGP to form phosphatidylglycerol (PG). Last, cardiolipin synthase catalyzes the synthesis of cardiolipin by transferring a phosphatidyl group from a second CDP-diacylglycerol to PG. It requires a divalent metal cation cofactor. Newly synthesized cardiolipins undergo remodeling, a process carried out by the enzyme tafazzin. A mutated tafazzin gene disrupts this post-synthetic remodeling and causes Barth syndrome (BTHS), an X-linked human disease (PMID: 16973164). BTHS patients seem to lack acyl specificity and consequently, many potential cardiolipin species can exist (PMID: 16226238).

## Reactions
1. NADH + Dihydroxyacetone phosphate + Hydrogen Ion => NAD + Glycerol 3-phosphate; enzyme: Glycerol-3-phosphate dehydrogenase [NAD(+)], cytoplasmic (GPD1)
2. Isotridecanoyl-CoA + Glycerol 3-phosphate => Coenzyme A + LPA(i-13:0/0:0); enzyme: Glycerol-3-phosphate acyltransferase 1, mitochondrial (GPAM)
3. LPA(i-13:0/0:0) + Isohexadecanoyl-CoA => Coenzyme A + PA(i-13:0/i-16:0); enzyme: 1-acyl-sn-glycerol-3-phosphate acyltransferase epsilon (AGPAT5)
4. PA(i-13:0/i-16:0) + Cytidine triphosphate => CDP-DG(i-13:0/i-16:0) + Pyrophosphate; enzyme: Phosphatidate cytidylyltransferase 2 (CDS2); EC 2.7.7.41
5. CDP-DG(i-13:0/i-16:0) + Glycerol 3-phosphate => Cytidine monophosphate + PGP(i-13:0/i-16:0); enzyme: CDP-diacylglycerol--glycerol-3-phosphate 3-phosphatidyltransferase, mitochondrial (PGS1); EC 2.7.8.5
6. Water + PGP(i-13:0/i-16:0) => PG(i-13:0/i-16:0) + Phosphate; enzyme: Phosphatidylglycerophosphatase and protein-tyrosine phosphatase 1 (PTPMT1)
7. PG(i-13:0/i-16:0) + CDP-DG(i-18:0/i-24:0) => Cytidine monophosphate + CL(i-13:0/i-16:0/i-18:0/i-24:0); enzyme: Cardiolipin synthase (CRLS1)

## Linked pathways
Glycolysis via Dihydroxyacetone phosphate

## Proteins
Phosphatidate cytidylyltransferase 2 (CDS2, O95674); Cardiolipin synthase (CRLS1, Q9UJA2); CDP-diacylglycerol--glycerol-3-phosphate 3-phosphatidyltransferase, mitochondrial (PGS1, Q32NB8); Glycerol-3-phosphate acyltransferase 1, mitochondrial (GPAM, Q9HCL2); Glycerol-3-phosphate dehydrogenase [NAD(+)], cytoplasmic (GPD1, P21695); Phosphatidylglycerophosphatase and protein-tyrosine phosphatase 1 (PTPMT1, Q8WUK0); 1-acyl-sn-glycerol-3-phosphate acyltransferase epsilon (AGPAT5, Q9NUQ2)

## Metabolites
CDP-DG(i-13:0/i-16:0); CDP-DG(i-18:0/i-24:0); CL(i-13:0/i-16:0/i-18:0/i-24:0); Coenzyme A; Cytidine monophosphate; Cytidine triphosphate; Dihydroxyacetone phosphate; Glycerol 3-phosphate; Hydrogen Ion; Isohexadecanoyl-CoA; Isotridecanoyl-CoA; LPA(i-13:0/0:0); NAD; NADH; PA(i-13:0/i-16:0); PG(i-13:0/i-16:0); PGP(i-13:0/i-16:0); Phosphate; Pyrophosphate; Water

## References
PMID 16678169, PMID 21173190, PMID 22409430, PMID 18238778, PMID 16460752, PMID 24549054, PMID 7772607, PMID 14702039, PMID 17974005